# Cardiolipin Biosynthesis CL(12:0/14:0/14:1(9Z)/26:1(9Z)) (PW006162)

Organism: Saccharomyces cerevisiae S288C
Source: YMDB

## Proteins
Probable 1-acyl-sn-glycerol-3-phosphate acyltransferase (SLC1, YDL052C, P33333); Glycerol-3-phosphate O-acyltransferase 1 (GPT1, YBL011W, P32784); Glycerol-3-phosphate O-acyltransferase 2 (GPT2, YKR067W, P36148); Lysophospholipid acyltransferase (ALE1, YOR175C, Q08548); CDP-diacylglycerol--glycerol-3-phosphate 3-phosphatidyltransferase (PGS1, YCL004W, P25578); Phosphatidate cytidylyltransferase (CDS1, YBR029C, P38221); Cardiolipin synthase (CRD1, YDL142C, Q07560); Lipase 5 (TGL5, YOR081C, Q12043); Lipase 4 (TGL4, YKR089C, P36165); Phosphatidylglycerophosphatase GEP4, mitochondrial (GEP4, YHR100C, P38812); Taz1p (N1NWI7); Cld1p (N1P9W4); Mitochondrial distribution and morphology protein 35 (MDM35, YKL053C-A, O60200); Mitochondrial distribution and morphology protein 10 (MDM10, YAL010C, P18409); Maintenance of mitochondrial morphology protein 1 (MMM1, YLL006W, P41800); Mitochondrial distribution and morphology protein 34 (MDM34, YGL219C, P53083); Phosphatidate cytidylyltransferase, mitochondrial (TAM41, YGR046W, P53230); Protein UPS1, mitochondrial (UPS1, YLR193C, Q05776); Lysophosphatidic acid:oleoyl-CoA acyltransferase 1 (LOA1, YPR139C, Q06508); Mitochondrial distribution and morphology protein 12 (MDM12, YOL009C, Q92328)

## Metabolites
Coenzyme A; Glycerol 3-phosphate; Pyrophosphate; LPA(16:0/0:0); Cytidine triphosphate; Palmityl-CoA; Dihydroxyacetone phosphate; Cytidine monophosphate; NADPH; NADP; hexadec-2-enoyl-CoA; palmitoyl-CoA; hydron; water; phosphate; PA(16:0/16:1(9Z)); CL(12:0/14:0/14:1(9Z)/26:1(9Z)); 1-MLCL(0:0/12:0/14:0/14:1(9Z)); 2-MLCL(12:0/14:0/14:1(9Z)/0:0); CDP-DG(12:0/14:0); CDP-DG(14:1(9Z)/26:1(9Z)); PA(12:0/14:0); PGP(16:0/16:0); PG(16:0/16:0); Glycerone phosphate

## Reactions of these enzymes among the pathway's metabolites
1. PA(12:0/14:0) + Hydrogen Ion + Cytidine triphosphate => Pyrophosphate + CDP-DG(12:0/14:0); enzyme: Phosphatidate cytidylyltransferase (CDS1), Phosphatidate cytidylyltransferase, mitochondrial (TAM41)
2. CDP-DG(12:0/14:0) + Glycerol 3-phosphate => PGP(16:0/16:0) + Hydrogen Ion + Cytidine monophosphate; enzyme: CDP-diacylglycerol--glycerol-3-phosphate 3-phosphatidyltransferase (PGS1)
3. PGP(16:0/16:0) + water => phosphate + PG(16:0/16:0); enzyme: Phosphatidylglycerophosphatase GEP4, mitochondrial (GEP4)
4. PG(16:0/16:0) + CDP-DG(14:1(9Z)/26:1(9Z)) => Cytidine monophosphate + Hydrogen Ion + CL(12:0/14:0/14:1(9Z)/26:1(9Z)); enzyme: Cardiolipin synthase (CRD1)
5. CL(12:0/14:0/14:1(9Z)/26:1(9Z)) => 1-MLCL(0:0/12:0/14:0/14:1(9Z)); enzyme: Cld1p (N1P9W4)
6. 2-MLCL(12:0/14:0/14:1(9Z)/0:0) => CL(12:0/14:0/14:1(9Z)/26:1(9Z)); enzyme: Taz1p (N1NWI7)